# Vitamin B6 metabolism - Methanosarcina mazei S-6
KEGG pathway mmj00750
Organism: Methanosarcina mazei S-6 (Prokaryotes > Archaea > Methanobacteriota > Methanosarcina)
Genes are placed on KEGG's reference pathway by orthology. The organism may not use every step.
Class: Metabolism > Metabolism of cofactors and vitamins

## Reactions
  2-Oxo-3-hydroxy-4-phosphobutanoate <=> O-Phospho-4-hydroxy-L-threonine. O-Phospho-4-hydroxy-L-threonine + 2-Oxoglutarate <=> 2-Oxo-3-hydroxy-4-phosphobutanoate + L-Glutamate (R05085, EC 2.6.1.52). Catalysed by phosphoserine aminotransferase: MSMAS_1804.
  D-Ribose 5-phosphate + D-Glyceraldehyde 3-phosphate + L-Glutamine => Pyridoxal phosphate. D-Ribose 5-phosphate + D-Glyceraldehyde 3-phosphate + L-Glutamine <=> Pyridoxal phosphate + L-Glutamate + 3 H2O + Orthophosphate (R10089, EC 4.3.3.6). Catalysed by pyridoxal 5'-phosphate synthase pdxS subunit: MSMAS_2268; pyridoxal 5'-phosphate synthase pdxT subunit: MSMAS_2267.
  O-Phospho-4-hydroxy-L-threonine => 4-Hydroxy-L-threonine. O-Phospho-4-hydroxy-L-threonine + H2O <=> 4-Hydroxy-L-threonine + Orthophosphate (R05086, EC 4.2.3.1). Catalysed by threonine synthase: MSMAS_1018.

## Modules complete in this genome
  Pyridoxal phosphate biosynthesis, R5P + glyceraldehyde-3P + glutamine => pyridoxal-P (M00916)
